AGORA2 Escherichia coli 07798: Tetrahydrobiopterin metabolism
Organism: Escherichia coli 07798
3 reactions and 2 genes.

1. 6, 7-Dihydropteridine Reductase, EC 1.5.1.34
   6,7-dihydrobiopterin + H+ + NADH -> NAD+ + 5,6,7,8-tetrahydrobiopterin  (cytosol)
   Genes: BE42_RS19710
   MetaNetX MNXR97436

2. GTP Cyclohydrolase I, EC 3.5.4.16
   GTP + H2O -> 7,8-dihydroneopterin 3-triphosphate(4-) + Formate + H+  (cytosol)
   Genes: 1005566.3.2644_1.peg
   Rhea 17476; KEGG R00424; MetaNetX MNXR100453

3. NADPH:6, 7-Dihydropteridine Oxidoreductase Ec:1.5.1.34
   6,7-dihydrobiopterin + H+ + NADPH -> NADP+ + 5,6,7,8-tetrahydrobiopterin  (cytosol)
   Genes: BE42_RS19710
   MetaNetX MNXR105334